Vitamin B12 metabolism in Escherichia coli P0299917 1
Subsystem of AGORA2 Escherichia coli P0299917 1, a genome-scale metabolic model of Escherichia coli P0299917 1, version 2.01. It holds 20 reactions and 11 genes.

1. adenosylcobinamide-phosphate synthase, EC 6.3.1.10
   adenosyl-cobyric acid + 1-Aminopropan-2-ol + ATP => Adenosyl cobinamide + ADP + proton + hydrogenphosphate  (cytosol)
   Genes: 1116047.3.1383.peg

2. Adenosyl cobinamide kinase, EC 2.7.1.156
   Adenosyl cobinamide + ATP => Adenosyl cobinamide phosphate + ADP + proton  (cytosol)
   Genes: ECP02999171_RS13010

3. Adenosyl cobinamide phosphate guanyltransferase, EC 2.7.1.156
   Adenosyl cobinamide phosphate + GTP + proton => Adenosine-GDP-cobinamide + Diphosphate  (cytosol)
   Genes: 1116047.3.2584_35.peg

4. Adenosylcobalamin 5-phosphate synthase, EC 3.1.3.73
   Adenosine-GDP-cobinamide + N1-(alpha-D-ribosyl)-5,6-dimethylbenzimidazole => Adenosylcobalamin + GMP + proton  (cytosol)
   Genes: 1116047.3.2583_37.peg

5. cob(I)alamin adenosyltransferase, EC 2.5.1.17
   ATP + Cob(I)alamin + proton <=> Adenosylcobalamin + triphosphate(5-)  (cytosol)

6. Cobinamide adenyltransferase, EC 2.5.1.17
   ATP + Cobinamide + proton <=> Adenosyl cobinamide + triphosphate(5-)  (cytosol)
   Genes: ECP02999171_RS08045

7. Adenosyl cobinamide kinase (GTP), EC 2.7.1.156
   Adenosyl cobinamide + GTP => Adenosyl cobinamide phosphate + GDP + proton  (cytosol)
   Genes: ECP02999171_RS13010

8. adenosylcobinamide-phosphate synthase, EC 6.3.1.10
   adenosyl-cobyric acid + D-1-Aminopropan-2-ol O-phosphate + ATP => Adenosyl cobinamide phosphate + ADP + proton + hydrogenphosphate  (cytosol)
   Genes: 1116047.3.1383.peg

9. precorrin-4 C11-methyltransferase, EC 2.1.1.133
   S-Adenosyl-L-methionine + cobalt-precorrin 4 => S-Adenosyl-L-homocysteine + cobalt-precorrin 5 + proton  (cytosol)

10. S adenosyl L methionine precorrin 1 C methyltransferase
   S-Adenosyl-L-methionine + Precorrin 1 <=> S-Adenosyl-L-homocysteine + dihydrosirohydrochlorin  (cytosol)
   Genes: ECP02999171_RS21555

11. S adenosyl L methionine uroporphyrinogen III C methyltransferase
   S-Adenosyl-L-methionine + Uroporphyrinogen III <=> S-Adenosyl-L-homocysteine + proton + Precorrin 1  (cytosol)
   Genes: ECP02999171_RS21555

12. sirohydrochlorin dehydrogenase (NAD), EC 1.3.1.76, 2.1.1.107
   dihydrosirohydrochlorin + Nicotinamide adenine dinucleotide => proton + Nicotinamide adenine dinucleotide - reduced + sirohydrochlorin  (cytosol)
   Genes: 1116047.3.4302_1_2.peg or 1116047.3.4302_1_2.peg

13. sirohydrochlorin ferrochelatase, EC 2.1.1.107, 1.3.1.76, 4.99.1.4
   Fe2+ + sirohydrochlorin => 3 proton + Siroheme  (cytosol)
   Genes: ECP02999171_RS21555

14. precorrin-5 C1-methyltransferase, EC 2.1.1.-
   S-Adenosyl-L-methionine + cobalt-precorrin 5 + Water => Acetaldehyde + S-Adenosyl-L-homocysteine + cobalt-precorrin 6 + proton  (cytosol)

15. Oxygen Independent coproporphyrinogen-III oxidase, EC 1.3.99.22
   2 S-Adenosyl-L-methionine + Coproporphyrinogen III => 2 Carbon dioxide + 2 5-Deoxyadenosine + 2 L-methionine + Protoporphyrinogen IX  (cytosol)
   Genes: ECP02999171_RS24455

16. protoporphyrinogen oxidase (anaerobic), EC 1.3.3.4
   3 Fumarate + Protoporphyrinogen IX => Protoporphyrin + 3 Succinate  (cytosol)
   Genes: ECP02999171_RS24355

17. cob(II)yrinic acid a,c-diamide reductase, EC 1.16.8.1
   2 Cob(II)yrinate a,c diamide + Nicotinamide adenine dinucleotide - reduced => 2 Cob(I)yrinate a,c diamide + proton + Nicotinamide adenine dinucleotide  (cytosol)

18. cob(I)yrinic acid a,c-diamide adenosyltransferase, EC 2.5.1.17
   ATP + Cob(I)yrinate a,c diamide + proton => Adenosyl cobyrinate diamide + triphosphate(5-)  (cytosol)
   Genes: 1116047.3.1596_31.peg

19. L threonine kinase, EC 2.7.1.177
   ATP + L-threonine => ADP + proton + L-Threonine O-3-phosphate  (cytosol)

20. alpha-ribazole 5-phosphate phosphatase, EC 3.1.3.-
   N1-(5-Phospho-alpha-D-ribosyl)-5,6-dimethylbenzimidazole + Water => hydrogenphosphate + N1-(alpha-D-ribosyl)-5,6-dimethylbenzimidazole  (cytosol)
   Genes: ECP02999171_RS09825